Nitrosococcus oceani ATCC 19707 SEED model (ModelSEED/ProjectNotebooks): Calvin-Benson cycle
Organism: Nitrosococcus oceani ATCC 19707
3 reactions and 4 genes.

reaction | equation | compartment | EC | gene rule | PMID
ATP:D-ribulose-5-phosphate 1-phosphotransferase | ATP + D-Ribulose5-phosphate <-> ADP + D-Ribulose 1,5-bisphosphate | cytosol | 2.7.1.19 | peg.1336 | -
D-Ribulose 1,5-bisphosphate carboxy-lyase (dimerizing) | H2O + CO2 + D-Ribulose 1,5-bisphosphate <-> 2 H+ + 2 3-Phosphoglycerate | cytosol | 4.1.1.39 | peg.145 and peg.146 | -
Sedoheptulose 1,7-bisphosphate D-glyceraldehyde-3-phosphate-lyase | Sedoheptulose 1,7-bisphosphate <-> Glycerone-phosphate + D-Erythrose4-phosphate | cytosol | 4.1.2.13 | peg.1315 | -

Genes: peg.1336, peg.145, peg.146, peg.1315